iCEL1314 (Mouse-GEM): Mitochondrial fatty acid beta oxidation
Organism: an organism that the file does not name
18 reactions and 20 genes.

1. RMC0089, EC 1.3.8.7, 4.2.1.17, 1.1.1.211, 1.1.1.35, 2.3.1.16
   Nicotinamide adenine dinucleotide + H2O + Flavin adenine dinucleotide oxidized + Coenzyme A + Octadecenoyl-CoA (n-C18:1CoA) => Nicotinamide adenine dinucleotide - reduced + H+ + Flavin adenine dinucleotide reduced + Palmitoleyl-coA + Acetyl-CoA  (mitochondrion)
   Genes: (acdh-7 or acdh-8 or acdh-10 or acdh-12) and ((ech-6 or ech-7) or (ech-1.2 or ech-1.1) or ech-3) and ((ech-1.2 or ech-1.1) or (B0272.3 or F54C8.1 or ech-8 or ech-9 or hacd-1)) and (B0303.3 or acaa-2)

2. RMC0088, EC 1.3.8.7, 5.3.3.8, 4.2.1.17, 1.1.1.211, 1.1.1.35, 2.3.1.16
   4 Nicotinamide adenine dinucleotide + 4 H2O + 3 Flavin adenine dinucleotide oxidized + 4 Coenzyme A + Palmitoleyl-coA => 4 Nicotinamide adenine dinucleotide - reduced + 4 H+ + 3 Flavin adenine dinucleotide reduced + Octanoyl-CoA (n-C8:0CoA) + 4 Acetyl-CoA  (mitochondrion)
   Genes: (acdh-7 or acdh-8 or acdh-10 or acdh-12) and (ech-4 or B0272.4) and ((ech-6 or ech-7) or (ech-1.2 or ech-1.1) or ech-3) and ((ech-1.2 or ech-1.1) or (B0272.3 or F54C8.1 or ech-8 or ech-9 or hacd-1)) and (B0303.3 or acaa-2)

3. RMC0090, EC 1.3.8.7, 5.3.3.8, 4.2.1.17, 1.1.1.211, 1.1.1.35, 2.3.1.16
   5 Nicotinamide adenine dinucleotide + 5 H2O + 4 Flavin adenine dinucleotide oxidized + 5 Coenzyme A + Vaccenyl coenzyme A => 5 Nicotinamide adenine dinucleotide - reduced + 5 H+ + 4 Flavin adenine dinucleotide reduced + Octanoyl-CoA (n-C8:0CoA) + 5 Acetyl-CoA  (mitochondrion)
   Genes: (acdh-7 or acdh-8 or acdh-10 or acdh-12) and (ech-4 or B0272.4) and ((ech-6 or ech-7) or (ech-1.2 or ech-1.1) or ech-3) and ((ech-1.2 or ech-1.1) or (B0272.3 or F54C8.1 or ech-8 or ech-9 or hacd-1)) and (B0303.3 or acaa-2)

4. RMC0091, EC 1.3.8.7, 4.2.1.17, 1.1.1.211, 1.1.1.35, 2.3.1.16
   2 Nicotinamide adenine dinucleotide + 2 H2O + 2 Flavin adenine dinucleotide oxidized + 2 Coenzyme A + linoleic coenzyme A => 2 Nicotinamide adenine dinucleotide - reduced + 2 H+ + 2 Flavin adenine dinucleotide reduced + 2 Acetyl-CoA + Intermediary fatty acid C14:2  (mitochondrion)
   Genes: (acdh-7 or acdh-8 or acdh-10 or acdh-12) and ((ech-6 or ech-7) or (ech-1.2 or ech-1.1) or ech-3) and ((ech-1.2 or ech-1.1) or (B0272.3 or F54C8.1 or ech-8 or ech-9 or hacd-1)) and (B0303.3 or acaa-2)

5. RMC0092, EC 1.3.8.7, 5.3.3.8, 1.3.1.34, 4.2.1.17, 1.1.1.211, 1.1.1.35, 2.3.1.16
   3 Nicotinamide adenine dinucleotide + 3 H2O + Nicotinamide adenine dinucleotide phosphate - reduced + 2 Flavin adenine dinucleotide oxidized + 3 Coenzyme A + Intermediary fatty acid C14:2 => 3 Nicotinamide adenine dinucleotide - reduced + 2 H+ + Nicotinamide adenine dinucleotide phosphate + 2 Flavin adenine dinucleotide reduced + Octanoyl-CoA (n-C8:0CoA) + 3 Acetyl-CoA  (mitochondrion)
   Genes: (acdh-7 or acdh-8 or acdh-10 or acdh-12) and (ech-4 or B0272.4) and (decr-1.2 or decr-1.3) and ((ech-6 or ech-7) or (ech-1.2 or ech-1.1) or ech-3) and ((ech-1.2 or ech-1.1) or (B0272.3 or F54C8.1 or ech-8 or ech-9 or hacd-1)) and (B0303.3 or acaa-2)

6. RMC0093, EC 1.3.8.7, 4.2.1.17, 1.1.1.211, 1.1.1.35, 2.3.1.16
   2 Nicotinamide adenine dinucleotide + 2 H2O + 2 Flavin adenine dinucleotide oxidized + 2 Coenzyme A + dihomo-gamma-linolenyl coenzyme A => 2 Nicotinamide adenine dinucleotide - reduced + 2 H+ + 2 Flavin adenine dinucleotide reduced + 2 Acetyl-CoA + Intermediary fatty acid C16:3  (mitochondrion)
   Genes: (acdh-7 or acdh-8 or acdh-10 or acdh-12) and ((ech-6 or ech-7) or (ech-1.2 or ech-1.1) or ech-3) and ((ech-1.2 or ech-1.1) or (B0272.3 or F54C8.1 or ech-8 or ech-9 or hacd-1)) and (B0303.3 or acaa-2)

7. RMC0094, EC 1.3.8.7, 5.3.3.8, 1.3.1.34, 4.2.1.17, 1.1.1.211, 1.1.1.35, 2.3.1.16
   Nicotinamide adenine dinucleotide + H2O + Nicotinamide adenine dinucleotide phosphate - reduced + Flavin adenine dinucleotide oxidized + Coenzyme A + Intermediary fatty acid C16:3 => Nicotinamide adenine dinucleotide - reduced + Nicotinamide adenine dinucleotide phosphate + Flavin adenine dinucleotide reduced + Acetyl-CoA + Intermediary fatty acid C14:2  (mitochondrion)
   Genes: (acdh-7 or acdh-8 or acdh-10 or acdh-12) and (ech-4 or B0272.4) and (decr-1.2 or decr-1.3) and ((ech-6 or ech-7) or (ech-1.2 or ech-1.1) or ech-3) and ((ech-1.2 or ech-1.1) or (B0272.3 or F54C8.1 or ech-8 or ech-9 or hacd-1)) and (B0303.3 or acaa-2)

8. RMC0095, EC 1.3.8.7, 5.3.3.8, 4.2.1.17, 1.1.1.211, 1.1.1.35, 2.3.1.16
   2 Nicotinamide adenine dinucleotide + 2 H2O + Flavin adenine dinucleotide oxidized + 2 Coenzyme A + C20:4-CoA => 2 Nicotinamide adenine dinucleotide - reduced + 2 H+ + Flavin adenine dinucleotide reduced + 2 Acetyl-CoA + Intermediary fatty acid C16:3  (mitochondrion)
   Genes: (acdh-7 or acdh-8 or acdh-10 or acdh-12) and (ech-4 or B0272.4) and ((ech-6 or ech-7) or (ech-1.2 or ech-1.1) or ech-3) and ((ech-1.2 or ech-1.1) or (B0272.3 or F54C8.1 or ech-8 or ech-9 or hacd-1)) and (B0303.3 or acaa-2)

9. RMC0096, EC 1.3.8.7, 4.2.1.17, 1.1.1.211, 1.1.1.35, 2.3.1.16
   2 Nicotinamide adenine dinucleotide + 2 H2O + 2 Flavin adenine dinucleotide oxidized + 2 Coenzyme A + eicosatetranoyl coenzyme A => 2 Nicotinamide adenine dinucleotide - reduced + 2 H+ + 2 Flavin adenine dinucleotide reduced + 2 Acetyl-CoA + Intermediary fatty acid C16:4  (mitochondrion)
   Genes: (acdh-7 or acdh-8 or acdh-10 or acdh-12) and ((ech-6 or ech-7) or (ech-1.2 or ech-1.1) or ech-3) and ((ech-1.2 or ech-1.1) or (B0272.3 or F54C8.1 or ech-8 or ech-9 or hacd-1)) and (B0303.3 or acaa-2)

10. RMC0097, EC 1.3.8.7, 5.3.3.8, 1.3.1.34, 4.2.1.17, 1.1.1.211, 1.1.1.35, 2.3.1.16
   4 Nicotinamide adenine dinucleotide + 4 H2O + 2 Nicotinamide adenine dinucleotide phosphate - reduced + 3 Flavin adenine dinucleotide oxidized + 4 Coenzyme A + Intermediary fatty acid C16:4 => 4 Nicotinamide adenine dinucleotide - reduced + 2 H+ + 2 Nicotinamide adenine dinucleotide phosphate + 3 Flavin adenine dinucleotide reduced + Intermediary fatty acid C8:1 + 4 Acetyl-CoA  (mitochondrion)
   Genes: (acdh-7 or acdh-8 or acdh-10 or acdh-12) and (ech-4 or B0272.4) and (decr-1.2 or decr-1.3) and ((ech-6 or ech-7) or (ech-1.2 or ech-1.1) or ech-3) and ((ech-1.2 or ech-1.1) or (B0272.3 or F54C8.1 or ech-8 or ech-9 or hacd-1)) and (B0303.3 or acaa-2)

11. RMC0100, EC 1.3.8.7, 5.3.3.8, 4.2.1.17, 1.1.1.211, 1.1.1.35, 2.3.1.16
   2 Nicotinamide adenine dinucleotide + 2 H2O + Flavin adenine dinucleotide oxidized + 2 Coenzyme A + Intermediary fatty acid C8:1 => 2 Nicotinamide adenine dinucleotide - reduced + 2 H+ + Flavin adenine dinucleotide reduced + 2 Acetyl-CoA + Butanoyl-CoA  (mitochondrion)
   Genes: (acdh-7 or acdh-8 or acdh-10) and (ech-4 or B0272.4) and ((ech-6 or ech-7) or (ech-1.2 or ech-1.1) or ech-3) and ((ech-1.2 or ech-1.1) or (B0272.3 or F54C8.1 or ech-8 or ech-9 or hacd-1)) and (B0303.3 or acaa-2)

12. RMC0098, EC 1.3.8.7, 5.3.3.8, 4.2.1.17, 1.1.1.211, 1.1.1.35, 2.3.1.16
   2 Nicotinamide adenine dinucleotide + 2 H2O + Flavin adenine dinucleotide oxidized + 2 Coenzyme A + timnodonyl coenzyme A => 2 Nicotinamide adenine dinucleotide - reduced + 2 H+ + Flavin adenine dinucleotide reduced + 2 Acetyl-CoA + Intermediary fatty acid C16:4  (mitochondrion)
   Genes: (acdh-7 or acdh-8 or acdh-10 or acdh-12) and (ech-4 or B0272.4) and ((ech-6 or ech-7) or (ech-1.2 or ech-1.1) or ech-3) and ((ech-1.2 or ech-1.1) or (B0272.3 or F54C8.1 or ech-8 or ech-9 or hacd-1)) and (B0303.3 or acaa-2)

13. RMC0103, EC 1.3.8.7, 4.2.1.17, 1.1.1.211, 1.1.1.35, 2.3.1.16
   Nicotinamide adenine dinucleotide + H2O + Flavin adenine dinucleotide oxidized + Coenzyme A + Fatty acyl (C17:iso) coa => Nicotinamide adenine dinucleotide - reduced + H+ + Flavin adenine dinucleotide reduced + Fatty acyl (C15:iso) coa + Acetyl-CoA  (mitochondrion)
   Genes: (acdh-7 or acdh-8 or acdh-10 or acdh-12) and ((ech-6 or ech-7) or (ech-1.2 or ech-1.1) or ech-3) and ((ech-1.2 or ech-1.1) or (B0272.3 or F54C8.1 or ech-8 or ech-9 or hacd-1)) and (B0303.3 or acaa-2)

14. RMC0104, EC 1.3.8.7, 4.2.1.17, 1.1.1.211, 1.1.1.35, 2.3.1.16
   3 Nicotinamide adenine dinucleotide + 3 H2O + 3 Flavin adenine dinucleotide oxidized + 3 Coenzyme A + Fatty acyl (C15:iso) coa => 3 Nicotinamide adenine dinucleotide - reduced + 3 H+ + 3 Flavin adenine dinucleotide reduced + Fatty acyl (C9:iso) coa + 3 Acetyl-CoA  (mitochondrion)
   Genes: (acdh-7 or acdh-8 or acdh-10 or acdh-12) and ((ech-6 or ech-7) or (ech-1.2 or ech-1.1) or ech-3) and ((ech-1.2 or ech-1.1) or (B0272.3 or F54C8.1 or ech-8 or ech-9 or hacd-1)) and (B0303.3 or acaa-2)

15. RMC0105, EC 1.3.8.7, 4.2.1.17, 1.1.1.211, 1.1.1.35, 2.3.1.16
   2 Nicotinamide adenine dinucleotide + 2 H2O + 2 Flavin adenine dinucleotide oxidized + 2 Coenzyme A + Fatty acyl (C9:iso) coa => 2 Nicotinamide adenine dinucleotide - reduced + 2 H+ + 2 Flavin adenine dinucleotide reduced + 2 Acetyl-CoA + Isovaleryl-CoA  (mitochondrion)
   Genes: (acdh-7 or acdh-8 or acdh-10) and ((ech-6 or ech-7) or (ech-1.2 or ech-1.1) or ech-3) and ((ech-1.2 or ech-1.1) or (B0272.3 or F54C8.1 or ech-8 or ech-9 or hacd-1)) and (B0303.3 or acaa-2)

16. RMC0106, EC 1.3.8.7, 4.2.1.17, 1.1.1.211, 1.1.1.35, 2.3.1.16
   Nicotinamide adenine dinucleotide + H2O + Flavin adenine dinucleotide oxidized + Coenzyme A + cis-11,12-methyleneoctadecanoyl coa => Nicotinamide adenine dinucleotide - reduced + H+ + Flavin adenine dinucleotide reduced + cis-9,10-methylenehexadecanoyl coa + Acetyl-CoA  (mitochondrion)
   Genes: (acdh-7 or acdh-8 or acdh-10 or acdh-12) and ((ech-6 or ech-7) or (ech-1.2 or ech-1.1) or ech-3) and ((ech-1.2 or ech-1.1) or (B0272.3 or F54C8.1 or ech-8 or ech-9 or hacd-1)) and (B0303.3 or acaa-2)

17. RMC0107, EC 1.3.8.7, 4.2.1.17, 1.1.1.211, 1.1.1.35, 2.3.1.16
   3 Nicotinamide adenine dinucleotide + 3 H2O + 3 Flavin adenine dinucleotide oxidized + 3 Coenzyme A + cis-9,10-methylenehexadecanoyl coa => 3 Nicotinamide adenine dinucleotide - reduced + 3 H+ + 3 Flavin adenine dinucleotide reduced + cis-3,4-methylenedecanoyl coa + 3 Acetyl-CoA  (mitochondrion)
   Genes: (acdh-7 or acdh-8 or acdh-10 or acdh-12) and ((ech-6 or ech-7) or (ech-1.2 or ech-1.1) or ech-3) and ((ech-1.2 or ech-1.1) or (B0272.3 or F54C8.1 or ech-8 or ech-9 or hacd-1)) and (B0303.3 or acaa-2)

18. RMC0126, EC 1.3.8.7, 4.2.1.17, 1.1.1.211, 1.1.1.35, 2.3.1.16
   Nicotinamide adenine dinucleotide + H2O + Flavin adenine dinucleotide oxidized + Coenzyme A + Stearoyl-CoA (n-C18:0CoA) => Nicotinamide adenine dinucleotide - reduced + H+ + Flavin adenine dinucleotide reduced + Acetyl-CoA + Palmitoyl-CoA (n-C16:0CoA)  (mitochondrion)
   Genes: (acdh-7 or acdh-8 or acdh-10 or acdh-12) and ((ech-6 or ech-7) or (ech-1.2 or ech-1.1) or ech-3) and ((ech-1.2 or ech-1.1) or (B0272.3 or F54C8.1 or ech-8 or ech-9 or hacd-1)) and (B0303.3 or acaa-2)